Path2Models BMID000000141363: Fatty acid elongation
Organism: Rubrivivax gelatinosus (strain NBRC 100245 / IL144)
14 reactions and 18 genes.
The model assigns no subsystems; reactions are grouped by the KEGG pathway of their KEGG reaction, so a group may be only a fragment of its pathway. Arrows are two-way because the pipeline did not curate directions.

1. butanoyl-CoA:acetyl-CoA C-butanoyltransferase, EC 2.3.1.155, 2.3.1.16, 2.3.1.9
   CoA + 3-oxohexanoyl-CoA <-> acetyl-CoA(4-) + butanoyl-CoA  (intracellular)
   Genes: RGE_01440 or RGE_09950 or RGE_21080 or RGE_23760 or RGE_24070 or RGE_24390 or RGE_43520

2. (S)-hydroxyhexanoyl-CoA:NAD+ oxidoreductase, EC 1.1.1.211, 1.1.1.35
   H(+) + NADH(2-) + 3-oxohexanoyl-CoA <-> (S)-3-hydroxyhexanoyl-CoA + NAD(+)  (intracellular)
   Genes: RGE_09160 or RGE_24380

3. (S)-Hydroxyhexanoyl-CoA hydro-lyase, EC 4.2.1.-, 4.2.1.17, 4.2.1.74
   H2O + trans-hex-2-enoyl-CoA <-> (S)-3-hydroxyhexanoyl-CoA  (intracellular)
   Genes: RGE_41620 or RGE_45350

4. (S)-hydroxyoctanoyl-CoA:NAD+ oxidoreductase, EC 1.1.1.211, 1.1.1.35
   H(+) + NADH(2-) + 3-oxooctanoyl-CoA <-> (S)-3-hydroxyoctanoyl-CoA + NAD(+)  (intracellular)
   Genes: RGE_09160 or RGE_24380

5. (S)-Hydroxyoctanoyl-CoA hydro-lyase, EC 4.2.1.17, 4.2.1.74
   H2O + trans-oct-2-enoyl-CoA <-> (S)-3-hydroxyoctanoyl-CoA  (intracellular)
   Genes: RGE_41620 or RGE_45350

6. (S)-hydroxydecanoyl-CoA:NAD+ oxidoreductase, EC 1.1.1.211, 1.1.1.35
   H(+) + NADH(2-) + 3-oxodecanoyl-CoA <-> (S)-3-hydroxydecanoyl-CoA + NAD(+)  (intracellular)
   Genes: RGE_09160 or RGE_24380

7. (S)-Hydroxydecanoyl-CoA hydro-lyase, EC 4.2.1.17, 4.2.1.74
   H2O + trans-dec-2-enoyl-CoA <-> (S)-3-hydroxydecanoyl-CoA  (intracellular)
   Genes: RGE_41620 or RGE_45350

8. (S)-3-hydroxydodecanoyl-CoA:NAD+ oxidoreductase, EC 1.1.1.211, 1.1.1.35
   H(+) + NADH(2-) + 3-oxolauroyl-CoA <-> (S)-3-hydroxylauroyl-CoA + NAD(+)  (intracellular)
   Genes: RGE_09160 or RGE_24380

9. (S)-3-Hydroxydodecanoyl-CoA hydro-lyase, EC 4.2.1.17, 4.2.1.74
   H2O + trans-dodec-2-enoyl-CoA(4-) <-> (S)-3-hydroxylauroyl-CoA  (intracellular)
   Genes: RGE_41620 or RGE_45350

10. (S)-3-Hydroxytetradecanoyl-CoA:NAD+ oxidoreductase, EC 1.1.1.211, 1.1.1.35
   H(+) + NADH(2-) + 3-oxotetradecanoyl-CoA <-> (S)-3-hydroxytetradecanoyl-CoA + NAD(+)  (intracellular)
   Genes: RGE_09160 or RGE_24380

11. (S)-3-Hydroxytetradecanoyl-CoA hydro-lyase, EC 4.2.1.17, 4.2.1.74
   H2O + trans-tetradec-2-enoyl-CoA <-> (S)-3-hydroxytetradecanoyl-CoA  (intracellular)
   Genes: RGE_41620 or RGE_45350

12. (S)-3-Hydroxyhexadecanoyl-CoA:NAD+ oxidoreductase, EC 1.1.1.211, 1.1.1.35
   H(+) + NADH(2-) + 3-oxopalmitoyl-CoA(4-) <-> NAD(+) + (S)-3-hydroxypalmitoyl-CoA  (intracellular)
   Genes: RGE_09160 or RGE_24380

13. (S)-3-Hydroxyhexadecanoyl-CoA hydro-lyase, EC 4.2.1.17, 4.2.1.74
   H2O + (E)-hexadec-2-enoyl-CoA <-> (S)-3-hydroxypalmitoyl-CoA  (intracellular)
   Genes: RGE_41620 or RGE_45350

14. Palmitoyl-CoA hydrolase, EC 3.1.2.2, 3.1.2.22
   H2O + palmitoyl-CoA <-> H(+) + palmitate + CoA  (intracellular)
   Genes: RGE_09280 or RGE_24150 or RGE_03600 or RGE_06000 or RGE_07750 or RGE_30260 or RGE_46110